# Biosynthesis of secondary metabolites - Chryseobacterium sp. KCF3-3 (part 2 of 2)
KEGG pathway chrk01110
Organism: Chryseobacterium sp. KCF3-3 (Prokaryotes > Bacteria > Bacteroidota > Chryseobacterium)
The steps and any description are KEGG's general ones. This genome's genes are matched to them by orthology.
Only part of this genome's gene assignments is listed here.

Further reactions:
  N-(L-Arginino)succinate <=> L-Arginine. N-(L-Arginino)succinate <=> Fumarate + L-Arginine (R01086, EC 4.3.2.1). Catalysed by argininosuccinate lyase: argH (KCF3NO3_32170).
  3-Methyl-2-oxobutanoic acid <=> 2-Dehydropantoate. 5,10-Methylenetetrahydrofolate + 3-Methyl-2-oxobutanoic acid + H2O <=> Tetrahydrofolate + 2-Dehydropantoate (R01226, EC 2.1.2.11). Catalysed by 3-methyl-2-oxobutanoate hydroxymethyltransferase: panB (KCF3NO3_12320).
  (R)-Pantoate + beta-Alanine <=> Pantothenate. ATP + (R)-Pantoate + beta-Alanine <=> AMP + Diphosphate + Pantothenate (R02473, EC 6.3.2.1). Catalysed by pantoate--beta-alanine ligase: panC (KCF3NO3_24800).
  Prephenate <=> Phenylpyruvate. Prephenate <=> Phenylpyruvate + H2O + CO2 (R01373, EC 4.2.1.51). Catalysed by prephenate dehydratase: pheA (KCF3NO3_31190).
  Phenylpyruvate <=> L-Phenylalanine. L-Phenylalanine + 2-Oxoglutarate <=> Phenylpyruvate + L-Glutamate (R00694, EC 2.6.1.9). Catalysed by histidinol-phosphate aminotransferase: hisC.
  L-Arogenate <=> L-Phenylalanine. L-Arogenate <=> L-Phenylalanine + H2O + CO2 (R00691, EC 4.2.1.51). Catalysed by prephenate dehydratase: pheA.
  O-Acetyl-L-serine + Hydrogen sulfide <=> L-Cysteine. O-Acetyl-L-serine + Hydrogen sulfide <=> L-Cysteine + Acetate (R00897, EC 2.5.1.47). Catalysed by cysteine synthase: cysK (KCF3NO3_40230).
  L-Histidine => Hercynine. L-Histidine + 3 S-Adenosyl-L-methionine + H+ <=> Hercynine + 3 S-Adenosyl-L-homocysteine (R01169, EC 2.1.1.44). Catalysed by L-histidine Nalpha-methyltransferase: egtD (KCF3NO3_00610).
  Acyl-carrier protein + Malonyl-CoA <=> Malonyl-[acyl-carrier protein]. Malonyl-CoA + Acyl-carrier protein <=> CoA + Malonyl-[acyl-carrier protein] (R01626, EC 2.3.1.39). Catalysed by [acyl-carrier-protein] S-malonyltransferase: fabD (KCF3NO3_19610).
  Acetyl-CoA <=> Malonyl-CoA. ATP + Acetyl-CoA + HCO3- <=> ADP + Orthophosphate + Malonyl-CoA (R00742, EC 6.4.1.2). Catalysed by acetyl-CoA carboxylase, biotin carboxylase subunit: accC (KCF3NO3_10550); acetyl-CoA carboxylase carboxyl transferase subunit beta: accD (KCF3NO3_16440); acetyl-CoA carboxylase biotin carboxyl carrier protein: accB (KCF3NO3_10540).
  Acetate <=> Acetyl-CoA. ATP + Acetate + CoA <=> AMP + Diphosphate + Acetyl-CoA (R00235, EC 6.2.1.1). Catalysed by acetyl-CoA synthetase: acs (KCF3NO3_32010).
  Acetaldehyde <=> Acetate. Acetaldehyde + NADP+ + H2O <=> Acetate + NADPH + H+ (R00711, EC 1.2.1.-). Catalysed by aldehyde dehydrogenase: KCF3NO3_03330.
  Malonyl-CoA <=> Dodecanoyl-[acyl-carrier protein]. Malonyl-CoA + Acetyl-CoA <=> Dodecanoyl-[acyl-carrier protein] (R11671). Catalysed by 3-oxoacyl-[acyl-carrier protein] reductase: fabG_1 (KCF3NO3_11760), KCF3NO3_43980, KCF3NO3_44000; [acyl-carrier-protein] S-malonyltransferase: fabD.
  Oxaloacetate <=> Phosphoenolpyruvate. ATP + Oxaloacetate <=> ADP + Phosphoenolpyruvate + CO2 (R00341, EC 4.1.1.49). Catalysed by phosphoenolpyruvate carboxykinase (ATP): pckA (KCF3NO3_19630).
  Pyruvate <=> Phosphoenolpyruvate. ATP + Pyruvate <=> ADP + Phosphoenolpyruvate (R00200, EC 2.7.1.40). Catalysed by pyruvate kinase: pyk (KCF3NO3_09720).
  Pyruvate <=> Acetyl-CoA. Pyruvate + CoA + NAD+ <=> Acetyl-CoA + CO2 + NADH + H+ (R00209, EC 1.2.1.104). Catalysed by pyruvate dehydrogenase E1 component subunit alpha: pdhA (KCF3NO3_36830); dihydrolipoyl dehydrogenase: lpdA_1, lpdA_2, lpdA_3; pyruvate dehydrogenase E2 component (dihydrolipoyllysine-residue acetyltransferase): KCF3NO3_36840.
  Sinapyl alcohol <=> Syringyl lignin (R03919, EC 1.11.1.21). Catalysed by catalase-peroxidase: katG_1 (KCF3NO3_06860), katG_2 (KCF3NO3_44120).
  L-Tyrosine <=> 3-(4-Hydroxyphenyl)pyruvate. L-Tyrosine + 2-Oxoglutarate <=> 3-(4-Hydroxyphenyl)pyruvate + L-Glutamate (R00734, EC 2.6.1.9). Catalysed by histidinol-phosphate aminotransferase: hisC.
  Coniferyl alcohol <=> Guaiacyl lignin (R02596, EC 1.11.1.21). Catalysed by catalase-peroxidase: katG_1, katG_2.
  4-Coumaryl alcohol <=> p-Hydroxyphenyl lignin (R04007, EC 1.11.1.21). Catalysed by catalase-peroxidase: katG_1, katG_2.
  Dimethylallyl diphosphate <=> tRNA containing 6-isopentenyladenosine. Dimethylallyl diphosphate + tRNA adenine <=> Diphosphate + tRNA containing 6-isopentenyladenosine (R01122, EC 2.5.1.75). Catalysed by tRNA dimethylallyltransferase: miaA (KCF3NO3_07490).
  2-Oxoglutarate <=> Succinyl-CoA. 2-Oxoglutarate + CoA + NAD+ <=> Succinyl-CoA + CO2 + NADH + H+ (R08549, EC 1.2.1.105). Catalysed by dihydrolipoyl dehydrogenase: lpdA_1, lpdA_2, lpdA_3; 2-oxoglutarate dehydrogenase E2 component (dihydrolipoamide succinyltransferase): KCF3NO3_42120.
  N-Acetyl-L-glutamate <=> N-Acetyl-L-glutamate 5-phosphate. ATP + N-Acetyl-L-glutamate <=> ADP + N-Acetyl-L-glutamate 5-phosphate (R02649, EC 2.7.2.8). Catalysed by acetylglutamate kinase: argB (KCF3NO3_32150).
  Uroporphyrinogen I <=> Coproporphyrinogen I. Uroporphyrinogen I <=> Coproporphyrinogen I + 4 CO2 (R04972, EC 4.1.1.37). Catalysed by uroporphyrinogen decarboxylase: hemE.
  L-Serine <=> Pyruvate. L-Serine <=> Pyruvate + Ammonia (R00220, EC 4.3.1.19). Catalysed by threonine dehydratase: ilvA (KCF3NO3_29050).
  O-Phospho-L-serine <=> 3-Phosphonooxypyruvate. O-Phospho-L-serine + 2-Oxoglutarate <=> 3-Phosphonooxypyruvate + L-Glutamate (R04173, EC 2.6.1.52). Catalysed by phosphoserine aminotransferase: serC (KCF3NO3_36090).
  2-(2'-Methylthio)ethylmalic acid <=> 3-(2'-Methylthio)ethylmalic acid (R08620, EC 4.2.1.170). Catalysed by 3-isopropylmalate/(R)-2-methylmalate dehydratase large subunit: leuC.
  L-Homocysteine <=> L-Methionine. 5-Methyltetrahydropteroyltri-L-glutamate + L-Homocysteine <=> Tetrahydropteroyltri-L-glutamate + L-Methionine (R04405, EC 2.1.1.14). Catalysed by 5-methyltetrahydropteroyltriglutamate--homocysteine methyltransferase: metE (KCF3NO3_35630).
  2-Phospho-D-glycerate <=> Phosphoenolpyruvate. 2-Phospho-D-glycerate <=> Phosphoenolpyruvate + H2O (R00658, EC 4.2.1.11). Catalysed by enolase 1/2/3: eno (KCF3NO3_20910).
  2-Phospho-D-glycerate <=> 3-Phospho-D-glycerate (R01518, EC 5.4.2.12). Catalysed by 2,3-bisphosphoglycerate-independent phosphoglycerate mutase: gpmI (KCF3NO3_36520).
  Ammonia <=> L-Glutamine. L-Glutamine + H2O <=> L-Glutamate + Ammonia (R00256, EC 3.5.1.2, 6.3.5.5). Catalysed by glutaminase: glsA (KCF3NO3_00420); carbamoyl-phosphate synthase large subunit: carB.
  L-Proline <=> (S)-1-Pyrroline-5-carboxylate. L-Proline + NAD+ <=> (S)-1-Pyrroline-5-carboxylate + NADH + H+ (R01248, EC 1.5.1.2). Catalysed by pyrroline-5-carboxylate reductase: proC (KCF3NO3_07070).
  L-Proline <=> (S)-1-Pyrroline-5-carboxylate. L-Proline + NADP+ <=> (S)-1-Pyrroline-5-carboxylate + NADPH + H+ (R01251, EC 1.5.1.2). Catalysed by pyrroline-5-carboxylate reductase: proC.
  ATP + Glycerol <=> ADP + sn-Glycerol 3-phosphate (R00847, EC 2.7.1.30). Catalysed by glycerol kinase: glpK (KCF3NO3_20540).
  L-Ornithine <=> L-Glutamate 5-semialdehyde. L-Ornithine + 2-Oxoglutarate <=> L-Glutamate 5-semialdehyde + L-Glutamate (R00667, EC 2.6.1.13). Catalysed by ornithine--oxo-acid transaminase: rocD (KCF3NO3_10560).
  N-Acetyl-L-glutamate 5-semialdehyde <=> N-Acetyl-L-glutamate 5-phosphate. N-Acetyl-L-glutamate 5-semialdehyde + Orthophosphate + NADP+ <=> N-Acetyl-L-glutamate 5-phosphate + NADPH + H+ (R03443, EC 1.2.1.38). Catalysed by N-acetyl-gamma-glutamyl-phosphate reductase: argC (KCF3NO3_32120).
  D-Ribulose 5-phosphate <=> D-Xylulose 5-phosphate (R01529, EC 5.1.3.1). Catalysed by ribulose-phosphate 3-epimerase: rpe (KCF3NO3_35930).
  2-Polyprenyl-6-methoxy-1,4-benzoquinone <=> 2-Polyprenyl-3-methyl-6-methoxy-1,4-benzoquinone. 2-Polyprenyl-6-methoxy-1,4-benzoquinone + S-Adenosyl-L-methionine <=> 2-Polyprenyl-3-methyl-6-methoxy-1,4-benzoquinone + S-Adenosyl-L-homocysteine (R08774). Catalysed by demethylmenaquinone methyltransferase / 2-methoxy-6-polyprenyl-1,4-benzoquinol methylase: ubiE.
  D-Fructose 6-phosphate <=> D-Fructose 1,6-bisphosphate. ATP + D-Fructose 6-phosphate <=> ADP + D-Fructose 1,6-bisphosphate (R00756, EC 2.7.1.11). Catalysed by 6-phosphofructokinase 1: pfkA (KCF3NO3_08110).
  D-Fructose 1,6-bisphosphate <=> Glycerone phosphate + D-Glyceraldehyde 3-phosphate (R01068, EC 4.1.2.13). Catalysed by fructose-bisphosphate aldolase, class II: fbaA (KCF3NO3_16450).
  D-Glyceraldehyde 3-phosphate <=> Glycerone phosphate (R01015, EC 5.3.1.1). Catalysed by triosephosphate isomerase (TIM): tpiA (KCF3NO3_28950).
  D-Glyceraldehyde 3-phosphate <=> 3-Phospho-D-glyceroyl phosphate. D-Glyceraldehyde 3-phosphate + Orthophosphate + NAD+ <=> 3-Phospho-D-glyceroyl phosphate + NADH + H+ (R01061, EC 1.2.1.12). Catalysed by glyceraldehyde 3-phosphate dehydrogenase (phosphorylating): gapA (KCF3NO3_08120).
  D-Ribose 5-phosphate <=> D-Ribulose 5-phosphate (R01056, EC 5.3.1.6). Catalysed by ribose 5-phosphate isomerase B: rpiB (KCF3NO3_15780).
  D-Glyceraldehyde 3-phosphate + Sedoheptulose 7-phosphate <=> D-Erythrose 4-phosphate + D-Fructose 6-phosphate. Sedoheptulose 7-phosphate + D-Glyceraldehyde 3-phosphate <=> D-Erythrose 4-phosphate + D-Fructose 6-phosphate (R08575, EC 2.2.1.2). Catalysed by transaldolase: fsa (KCF3NO3_43050).
  D-Fructose 6-phosphate <=> D-Fructose 1,6-bisphosphate. D-Fructose 1,6-bisphosphate + H2O <=> D-Fructose 6-phosphate + Orthophosphate (R00762, EC 3.1.3.11). Catalysed by fructose-1,6-bisphosphatase I: fbp (KCF3NO3_02910).
  2-Oxoadipate <=> Glutaryl-CoA. 2-Oxoadipate + CoA + NAD+ <=> Glutaryl-CoA + CO2 + NADH + H+ (R01933, EC 1.2.1.-). Catalysed by dihydrolipoyl dehydrogenase: lpdA_1, lpdA_2, lpdA_3; 2-oxoglutarate dehydrogenase E2 component (dihydrolipoamide succinyltransferase): KCF3NO3_42120.
  Indole <=> L-Tryptophan. L-Serine + Indole <=> L-Tryptophan + H2O (R00674, EC 4.2.1.20). Catalysed by tryptophan synthase alpha chain: trpA.
  S-Adenosyl-L-methionine <=> S-Adenosylmethioninamine. S-Adenosyl-L-methionine + H+ <=> S-Adenosylmethioninamine + CO2 (R00178, EC 4.1.1.50). Catalysed by S-adenosylmethionine decarboxylase: speD (KCF3NO3_20980).
  Agmatine <=> Putrescine. Agmatine + H2O <=> Putrescine + Urea (R01157, EC 3.5.3.11). Catalysed by agmatinase: speB (KCF3NO3_04710).
  Agmatine <=> N-Carbamoylputrescine. Agmatine + H2O <=> N-Carbamoylputrescine + Ammonia (R01416, EC 3.5.3.12). Catalysed by agmatine deiminase: KCF3NO3_08300, KCF3NO3_32630.
  (S)-Malate <=> Fumarate. (S)-Malate <=> Fumarate + H2O (R01082, EC 4.2.1.2). Catalysed by fumarate hydratase, class I: fumA (KCF3NO3_12920); fumarate hydratase, class II: fumC (KCF3NO3_12930).
  alpha-D-Glucose 6-phosphate <=> beta-D-Glucose 6-phosphate (R02739, EC 5.3.1.9). Catalysed by glucose-6-phosphate isomerase: pgi (KCF3NO3_12630).
  beta-D-Glucose 6-phosphate <=> D-Glucono-1,5-lactone 6-phosphate. beta-D-Glucose 6-phosphate + NADP+ <=> D-Glucono-1,5-lactone 6-phosphate + NADPH + H+ (R02736, EC 1.1.1.363, 1.1.1.49). Catalysed by glucose-6-phosphate 1-dehydrogenase: zwf (KCF3NO3_43830).
  D-Glucono-1,5-lactone 6-phosphate <=> 6-Phospho-D-gluconate. D-Glucono-1,5-lactone 6-phosphate + H2O <=> 6-Phospho-D-gluconate (R02035, EC 3.1.1.31). Catalysed by 6-phosphogluconolactonase: pgl (KCF3NO3_43820).
  6-Phospho-D-gluconate <=> D-Ribulose 5-phosphate. 6-Phospho-D-gluconate + NADP+ <=> D-Ribulose 5-phosphate + CO2 + NADPH + H+ (R01528, EC 1.1.1.44). Catalysed by 6-phosphogluconate dehydrogenase: gndA (KCF3NO3_43840).
  6-Phospho-D-gluconate <=> D-Ribulose 5-phosphate. 6-Phospho-D-gluconate + NAD+ <=> D-Ribulose 5-phosphate + CO2 + NADH + H+ (R10221, EC 1.1.1.343). Catalysed by 6-phosphogluconate dehydrogenase: gndA.
  beta-D-Glucose 6-phosphate <=> D-Glucono-1,5-lactone 6-phosphate. beta-D-Glucose 6-phosphate + NAD+ <=> D-Glucono-1,5-lactone 6-phosphate + NADH + H+ (R10907, EC 1.1.1.363). Catalysed by glucose-6-phosphate 1-dehydrogenase: zwf.
  alpha-D-Glucose 6-phosphate <=> beta-D-Fructose 6-phosphate (R02740, EC 5.3.1.9). Catalysed by glucose-6-phosphate isomerase: pgi.
  alpha-D-Glucose 6-phosphate <=> D-Fructose 6-phosphate (R13199, EC 5.3.1.9). Catalysed by glucose-6-phosphate isomerase: pgi.
  D-Glucose 6-phosphate <=> D-Glucose. ATP + D-Glucose <=> ADP + D-Glucose 6-phosphate (R00299, EC 2.7.1.2). Catalysed by glucokinase: glk (KCF3NO3_28670).
  D-Glucose 6-phosphate <=> D-Fructose 6-phosphate (R00771, EC 5.3.1.9). Catalysed by glucose-6-phosphate isomerase: pgi.
  Starch <=> D-Glucose 1-phosphate. Starch + Orthophosphate <=> Amylose + D-Glucose 1-phosphate (R02111, EC 2.4.1.1). Catalysed by glycogen phosphorylase: glgP (KCF3NO3_24710).
  Starch <=> Maltose + Dextrin. Starch <=> Dextrin + Maltose (R02112, EC 3.2.1.1). Catalysed by alpha-amylase: KCF3NO3_03420.
  Maltodextrin <=> Maltose. Maltodextrin + H2O <=> Maltose (R11262, EC 3.2.1.1). Catalysed by alpha-amylase: KCF3NO3_03420.
  alpha,alpha-Trehalose <=> D-Glucose. alpha,alpha-Trehalose + H2O <=> 2 D-Glucose (R00010, EC 3.2.1.28). Catalysed by alpha,alpha-trehalase: treA (KCF3NO3_07410).
  L-Homoserine <=> O-Succinyl-L-homoserine. Succinyl-CoA + L-Homoserine <=> CoA + O-Succinyl-L-homoserine (R01777, EC 2.3.1.46). Catalysed by homoserine O-acetyltransferase/O-succinyltransferase: KCF3NO3_21300.
  Succinate <=> Succinyl-CoA. ATP + Succinate + CoA <=> ADP + Orthophosphate + Succinyl-CoA (R00405, EC 6.2.1.5). Catalysed by succinyl-CoA synthetase alpha subunit: sucD (KCF3NO3_04920); succinyl-CoA synthetase beta subunit: sucC (KCF3NO3_07980).
  L-Threonine <=> 2-Oxobutanoate. L-Threonine <=> 2-Oxobutanoate + Ammonia (R00996, EC 4.3.1.19). Catalysed by threonine dehydratase: ilvA.
  Fe-coproporphyrin III <=> Coproporphyrin III. Fe-coproporphyrin III + 2 H+ <=> Coproporphyrin III + Fe2+ (R11329, EC 4.99.1.9). Catalysed by protoporphyrin/coproporphyrin ferrochelatase: hemH.
  IMP <=> 1-(5'-Phosphoribosyl)-5-formamido-4-imidazolecarboxamide. IMP + H2O <=> 1-(5'-Phosphoribosyl)-5-formamido-4-imidazolecarboxamide (R01127, EC 3.5.4.10). Catalysed by phosphoribosylaminoimidazolecarboxamide formyltransferase / IMP cyclohydrolase: purH (KCF3NO3_31500).
  IMP <=> Xanthosine 5'-phosphate. IMP + NAD+ + H2O <=> Xanthosine 5'-phosphate + NADH + H+ (R01130, EC 1.1.1.205). Catalysed by IMP dehydrogenase: guaB (KCF3NO3_10990).
  Xanthosine 5'-phosphate <=> Xanthine. Xanthosine 5'-phosphate + Diphosphate <=> Xanthine + 5-Phospho-alpha-D-ribose 1-diphosphate (R02142, EC 2.4.2.8). Catalysed by hypoxanthine phosphoribosyltransferase: hpt (KCF3NO3_27300).
  Xanthosine 5'-phosphate <=> Xanthosine. Xanthosine 5'-phosphate + H2O <=> Xanthosine + Orthophosphate (R02719, EC 3.1.3.5). Catalysed by 5'/3'-nucleotidase: surE (KCF3NO3_15930).
  Xanthosine <=> Xanthine. Xanthosine + Orthophosphate <=> Xanthine + alpha-D-Ribose 1-phosphate (R02297, EC 2.4.2.1). Catalysed by purine-nucleoside phosphorylase: deoD (KCF3NO3_23950).
  Sulfate <=> Adenylyl sulfate. ATP + Sulfate <=> Diphosphate + Adenylyl sulfate (R00529, EC 2.7.7.4). Catalysed by sulfate adenylyltransferase subunit 1: KCF3NO3_40210; sulfate adenylyltransferase subunit 2: cysD (KCF3NO3_40200).
  L-Asparagine <=> L-Aspartate. ATP + L-Aspartate + L-Glutamine + H2O <=> AMP + Diphosphate + L-Asparagine + L-Glutamate (R00578, EC 6.3.5.4). Catalysed by asparagine synthase (glutamine-hydrolysing): asnB_1 (KCF3NO3_05160), asnB_2 (KCF3NO3_12450), asnB_3 (KCF3NO3_25570).
  5-Phosphoribosylamine <=> 5-Phospho-alpha-D-ribose 1-diphosphate. 5-Phosphoribosylamine + Diphosphate + L-Glutamate <=> L-Glutamine + 5-Phospho-alpha-D-ribose 1-diphosphate + H2O (R01072, EC 2.4.2.14). Catalysed by amidophosphoribosyltransferase: purF (KCF3NO3_38940).
  beta-D-Glucose <=> beta-D-Glucose 6-phosphate. ATP + beta-D-Glucose <=> ADP + beta-D-Glucose 6-phosphate (R01600, EC 2.7.1.2). Catalysed by glucokinase: glk.
  alpha-D-Glucose <=> alpha-D-Glucose 6-phosphate. ATP + alpha-D-Glucose <=> ADP + alpha-D-Glucose 6-phosphate (R01786, EC 2.7.1.2). Catalysed by glucokinase: glk.
  N-Acetylornithine <=> N-Acetyl-L-glutamate 5-semialdehyde. N-Acetylornithine + 2-Oxoglutarate <=> N-Acetyl-L-glutamate 5-semialdehyde + L-Glutamate (R02283, EC 2.6.1.11). Catalysed by acetylornithine/N-succinyldiaminopimelate aminotransferase: KCF3NO3_06120, KCF3NO3_32130.
  5-Phosphoribosylamine <=> 5'-Phosphoribosylglycinamide. ATP + 5-Phosphoribosylamine + Glycine <=> ADP + Orthophosphate + 5'-Phosphoribosylglycinamide (R04144, EC 6.3.4.13). Catalysed by phosphoribosylamine---glycine ligase: purD (KCF3NO3_31510).
  5'-Phosphoribosylglycinamide <=> 5'-Phosphoribosyl-N-formylglycinamide. 10-Formyltetrahydrofolate + 5'-Phosphoribosylglycinamide <=> Tetrahydrofolate + 5'-Phosphoribosyl-N-formylglycinamide (R04325, EC 2.1.2.2). Catalysed by phosphoribosylglycinamide formyltransferase 1: purN (KCF3NO3_31490).
  2-(Formamido)-N1-(5'-phosphoribosyl)acetamidine <=> Aminoimidazole ribotide. ATP + 2-(Formamido)-N1-(5'-phosphoribosyl)acetamidine <=> ADP + Orthophosphate + Aminoimidazole ribotide (R04208, EC 6.3.3.1). Catalysed by phosphoribosylformylglycinamidine cyclo-ligase: purM (KCF3NO3_31480).
  5-Carboxyamino-1-(5-phospho-D-ribosyl)imidazole <=> 1-(5-Phospho-D-ribosyl)-5-amino-4-imidazolecarboxylate (R07405, EC 5.4.99.18). Catalysed by 5-(carboxyamino)imidazole ribonucleotide mutase: purE (KCF3NO3_02160).
  1-(5'-Phosphoribosyl)-5-amino-4-(N-succinocarboxamide)-imidazole <=> 1-(5'-Phosphoribosyl)-5-amino-4-imidazolecarboxamide. 1-(5'-Phosphoribosyl)-5-amino-4-(N-succinocarboxamide)-imidazole <=> Fumarate + 1-(5'-Phosphoribosyl)-5-amino-4-imidazolecarboxamide (R04559, EC 4.3.2.2). Catalysed by adenylosuccinate lyase: purB (KCF3NO3_46040).
  1-(5'-Phosphoribosyl)-5-amino-4-imidazolecarboxamide <=> 1-(5'-Phosphoribosyl)-5-formamido-4-imidazolecarboxamide. 10-Formyltetrahydrofolate + 1-(5'-Phosphoribosyl)-5-amino-4-imidazolecarboxamide <=> Tetrahydrofolate + 1-(5'-Phosphoribosyl)-5-formamido-4-imidazolecarboxamide (R04560, EC 2.1.2.3). Catalysed by phosphoribosylaminoimidazolecarboxamide formyltransferase / IMP cyclohydrolase: purH.
  2-Octaprenyl-6-methoxy-1,4-benzoquinone <=> 2-Octaprenyl-3-methyl-6-methoxy-1,4-benzoquinone. 2-Octaprenyl-6-methoxy-1,4-benzoquinone + S-Adenosyl-L-methionine <=> 2-Octaprenyl-3-methyl-6-methoxy-1,4-benzoquinone + S-Adenosyl-L-homocysteine (R04990). Catalysed by demethylmenaquinone methyltransferase / 2-methoxy-6-polyprenyl-1,4-benzoquinol methylase: ubiE.
  D-Fructose <=> D-Fructose 6-phosphate. ATP + D-Fructose <=> ADP + D-Fructose 6-phosphate (R00760, EC 2.7.1.4). Catalysed by fructokinase: KCF3NO3_28310.
  Enzyme N6-(dihydrolipoyl)lysine + NAD+ <=> Enzyme N6-(lipoyl)lysine + NADH + H+ (R07618, EC 1.8.1.4). Catalysed by dihydrolipoyl dehydrogenase: lpdA_1, lpdA_2, lpdA_3.

Modules complete in this genome:
  Valine/isoleucine biosynthesis, pyruvate => valine / 2-oxobutanoate => isoleucine (M00019)
  Cysteine biosynthesis, serine => cysteine (M00021)
  Tryptophan biosynthesis, chorismate => tryptophan (M00023)
  Histidine biosynthesis, PRPP => histidine (M00026)
  Glyoxylate cycle (M00012)
  Pantothenate biosynthesis, valine/L-aspartate => pantothenate (M00119)
  Leucine biosynthesis, 2-oxoisovalerate => 2-oxoisocaproate (M00432)
  dTDP-L-Rha biosynthesis, Glc-1P => dTDP-L-Rha (M00793)
